Model Exported from COBRA Toolbox (emilpaulitz/PCM): MetaCyc:palmitate biosynthesis III
Organism: Arabidopsis thaliana
4 reactions and 5 genes.

1. long chain fatty acyl-CoA synthetase (LACS_h1), EC 6.2.1.3
   Adenosine 5-triphosphate [chloroplast] + Coenzyme A [chloroplast] + [FA0101] FA 16:0 [outerChloroplastEnvelopeMembrane] -> Diphosphate, Pyrophosphate [chloroplast] + Adenosine 5-monophosphate [chloroplast] + [FA0705] CoA 16:0 [Palmitoyl-CoA] [outerChloroplastEnvelopeMembrane]
   Genes: AAE16 or lcl_NC_003070.9_prot_NP_001321320.1_11956 or lcl_NC_003070.9_prot_NP_177882.1_11955 or lcl_NC_003071.7_prot_NP_178516.1_615 or lcl_NC_003071.7_prot_NP_849934.1_616
   KEGG R01280

2. long chain fatty acyl-CoA synthetase (LACS_h4), EC 6.2.1.3
   Adenosine 5-triphosphate [chloroplast] + Coenzyme A [chloroplast] + [FA0101] FA 16:1(7Z) [chloroplastMembrane] -> Diphosphate, Pyrophosphate [chloroplast] + Adenosine 5-monophosphate [chloroplast] + [FA0705] CoA 16:1(7Z) [cis-hexadec-7-enoyl-CoA] [chloroplastMembrane]
   Genes: AAE16 or lcl_NC_003070.9_prot_NP_001321320.1_11956 or lcl_NC_003070.9_prot_NP_177882.1_11955 or lcl_NC_003071.7_prot_NP_178516.1_615 or lcl_NC_003071.7_prot_NP_849934.1_616
   KEGG R01280

3. long chain fatty acyl-CoA synthetase (LACS_h5), EC 6.2.1.3
   Adenosine 5-triphosphate [chloroplast] + Coenzyme A [chloroplast] + [FA0101] FA 16:2(7Z,10Z) [chloroplastMembrane] -> Diphosphate, Pyrophosphate [chloroplast] + Adenosine 5-monophosphate [chloroplast] + [FA0705] CoA 16:2(7Z,10Z) [(7Z,10Z)-Hexadecadienoyl-CoA] [chloroplastMembrane]
   Genes: AAE16 or lcl_NC_003070.9_prot_NP_001321320.1_11956 or lcl_NC_003070.9_prot_NP_177882.1_11955 or lcl_NC_003071.7_prot_NP_178516.1_615 or lcl_NC_003071.7_prot_NP_849934.1_616
   KEGG R01280

4. long chain fatty acyl-CoA synthetase (LACS_h6), EC 6.2.1.3
   Adenosine 5-triphosphate [chloroplast] + Coenzyme A [chloroplast] + [FA0101] FA 16:3(7Z,10Z,13Z) [chloroplastMembrane] -> Diphosphate, Pyrophosphate [chloroplast] + Adenosine 5-monophosphate [chloroplast] + [FA0705] CoA 16:3(7Z,10Z,13Z) [(7Z,10Z,13Z)-Hexadecatrienoyl-CoA] [chloroplastMembrane]
   Genes: AAE16 or lcl_NC_003070.9_prot_NP_001321320.1_11956 or lcl_NC_003070.9_prot_NP_177882.1_11955 or lcl_NC_003071.7_prot_NP_178516.1_615 or lcl_NC_003071.7_prot_NP_849934.1_616
   KEGG R01280

Genes: AAE16, lcl_NC_003070.9_prot_NP_001321320.1_11956, lcl_NC_003070.9_prot_NP_177882.1_11955, lcl_NC_003071.7_prot_NP_178516.1_615, lcl_NC_003071.7_prot_NP_849934.1_616